Path2Models BMID000000142358: D-Alanine metabolism
Organism: Desulfocapsa sulfexigens (strain DSM 10523 / SB164P1)
2 reactions and 4 genes.
The model assigns no subsystems; reactions are grouped by the KEGG pathway of their KEGG reaction, so a group may be only a fragment of its pathway. Arrows are two-way because the pipeline did not curate directions.

1. D-alanine:D-alanine ligase (ADP-forming), EC 6.3.2.4
   H(+) + D-alanyl-D-alanine + ADP + phosphate <-> 2 D-alanine zwitterion + ATP  (intracellular)
   Genes: UWK_00107 or UWK_00108 or UWK_01853

2. alanine racemase, EC 5.1.1.1
   D-alanine zwitterion <-> L-alanine zwitterion  (intracellular)
   Genes: UWK_02655